PWY66-429 in an organism or community that the file does not name
Subsystem of B_wexlerae (DriesClose/Validation-PaRMMoSaHN), a genome-scale metabolic model of an organism or community that the file does not name. It holds 9 reactions and 5 genes.

reaction | equation | compartment | EC | gene rule | PMID
rxn05343_c0: Octanoyl-[acyl-carrier protein]:malonyl-[acyl-carrier-protein] C-acyltransferase (decarboxylating) | H+ + Octanoyl-ACP + Malonyl-acyl-carrierprotein- => CO2 + 3-oxodecanoyl-acp + ACP | cytosol | 2.3.1.179, 2.3.1.41 | KMAKEL_15480 or KMAKEL_19550 or KMAKEL_19555 or KMAKEL_20850 | -
rxn05349_c0: acetyl-CoA:[acyl-carrier-protein] S-acetyltransferase | Acetyl-CoA + ACP <=> CoA + Acetyl-ACP | cytosol | 2.3.1.38 | KMAKEL_20850 | -
rxn05347_c0: Acyl-[acyl-carrier-protein]:malonyl-[acyl-carrier-protein] C-acyltransferase (decarboxylating) | H+ + Malonyl-acyl-carrierprotein- + Acetyl-ACP => CO2 + Acetoacetyl-ACP + ACP | cytosol | 2.3.1.179, 2.3.1.41 | KMAKEL_15480 or KMAKEL_19550 or KMAKEL_19555 or KMAKEL_20850 | -
rxn05465_c0: Malonyl-CoA:[acyl-carrier-protein] S-malonyltransferase | Malonyl-CoA + ACP => CoA + Malonyl-acyl-carrierprotein- | cytosol | 2.3.1.39 | KMAKEL_19540 or KMAKEL_20850 | -
rxn05344_c0: Tetradecanoyl-[acyl-carrier protein]:malonyl-[acyl-carrier-protein] C-acyltransferase (decarboxylating) | H+ + Myristoyl-ACP + Malonyl-acyl-carrierprotein- => CO2 + 3-oxohexadecanoyl-acp + ACP | cytosol | 2.3.1.179, 2.3.1.41 | KMAKEL_15480 or KMAKEL_19550 or KMAKEL_19555 or KMAKEL_20850 | -
rxn05345_c0: dodecanoyl-[acyl-carrier-protein]:malonyl-[acyl-carrier-protein] C-acyltransferase (decarboxylating) | H+ + Dodecanoyl-ACP + Malonyl-acyl-carrierprotein- => CO2 + 3-oxotetradecanoyl-acp + ACP | cytosol | 2.3.1.179, 2.3.1.41 | KMAKEL_15480 or KMAKEL_19550 or KMAKEL_19555 or KMAKEL_20850 | -
rxn05346_c0: butyryl-[acyl-carrier protein]:malonyl-[acyl-carrier-protein] C-acyltransferase (decarboxylating) | H+ + Butyryl-ACP + Malonyl-acyl-carrierprotein- => CO2 + 3-Oxohexanoyl-[acp] + ACP | cytosol | 2.3.1.179, 2.3.1.41 | KMAKEL_15480 or KMAKEL_19550 or KMAKEL_19555 or KMAKEL_20850 | -
rxn05348_c0: Decanoyl-[acyl-carrier protein]:malonyl-[acyl-carrier-protein] C-acyltransferase (decarboxylating) | H+ + Decanoyl-ACP + Malonyl-acyl-carrierprotein- => CO2 + 3-oxododecanoyl-acp + ACP | cytosol | 2.3.1.179, 2.3.1.41 | KMAKEL_15480 or KMAKEL_19550 or KMAKEL_19555 or KMAKEL_20850 | -
rxn05350_c0: hexanoyl-[acyl-carrier protein]:malonyl-[acyl-carrier-protein] C-acyltransferase (decarboxylating) | H+ + Hexanoyl-ACP + Malonyl-acyl-carrierprotein- => CO2 + 3-oxooctanoyl-acp + ACP | cytosol | 2.3.1.179, 2.3.1.41 | KMAKEL_15480 or KMAKEL_19550 or KMAKEL_19555 or KMAKEL_20850 | -

Genes: KMAKEL_15480, KMAKEL_19550, KMAKEL_19555, KMAKEL_20850, KMAKEL_19540